Arginine biosynthesis in an organism or community that the file does not name
Subsystem of cmtKEGGModel (sysbiomics/Cordyceps_militaris-GEM), a genome-scale metabolic model of an organism or community that the file does not name. It holds 22 reactions and 29 genes.

- H2O + N-Acetylornithine <-> Acetate + L-Ornithine in the system. N2-Acetyl-L-ornithine amidohydrolase (EC 3.5.1.14, 3.5.1.16), encoded by CCM_00841.
- H2O + N-Acetyl-L-citrulline <-> Acetate + L-Citrulline in the system. N-acetyl-L-citrulline amidohydrolase (EC 3.5.1.16), encoded by CCM_00841.
- L-Ornithine + Carbamoyl phosphate <-> Orthophosphate + L-Citrulline in the system. Carbamoyl-phosphate:L-ornithine carbamoyltransferase (EC 2.1.3.3), encoded by CCM_08846.
- ATP + L-Aspartate + L-Citrulline <-> Diphosphate + AMP + N-(L-Arginino)succinate in the system. L-Citrulline:L-aspartate ligase (AMP-forming) (EC 6.3.4.5), encoded by CCM_02400.
- N-(L-Arginino)succinate <-> L-Arginine + Fumarate in the system. 2-(Nomega-L-arginino)succinate arginine-lyase (fumarate-forming) (EC 4.3.2.1), encoded by (CCM_02430) or (CCM_08039).
- H2O + L-Arginine <-> L-Ornithine + Urea in the system. L-Arginine amidinohydrolase (EC 3.5.3.1), encoded by CCM_00464.
- L-Glutamate + N-Acetylornithine <-> L-Ornithine + N-Acetyl-L-glutamate in the system. N2-Acetyl-L-ornithine:L-glutamate N-acetyltransferase (EC 2.3.1.35), encoded by CCM_03230.
- Acetyl-CoA + L-Glutamate <-> CoA + N-Acetyl-L-glutamate in the system. acetyl-CoA:L-glutamate N-acetyltransferase (EC 2.3.1.1), encoded by (CCM_02941) or (CCM_03230).
- ATP + N-Acetyl-L-glutamate <-> ADP + N-Acetyl-L-glutamate 5-phosphate in the system. ATP:N-acetyl-L-glutamate 5-phosphotransferase (EC 2.7.2.8), encoded by (CCM_06281) or (CCM_09169).
- NADP+ + Orthophosphate + N-Acetyl-L-glutamate 5-semialdehyde <-> NADPH + H+ + N-Acetyl-L-glutamate 5-phosphate in the system. N-acetyl-L-glutamate-5-semialdehyde:NADP+ 5-oxidoreductase (phosphrylating) (EC 1.2.1.38), encoded by (CCM_06281) or (CCM_09169).
- H2O + Urea <-> CO2 + 2 Ammonia in the system. Urea amidohydrolase (EC 3.5.1.5), encoded by CCM_00096.
- ATP + Urea + HCO3- <-> ADP + Orthophosphate + Urea-1-carboxylate in the system. Urea:carbon-dioxide ligase (ADP-forming) (EC 6.3.4.6), encoded by CCM_01972.
- H2O + Urea-1-carboxylate <-> 2 CO2 + 2 Ammonia in the system. urea-1-carboxylate amidohydrolase (EC 3.5.1.54), encoded by CCM_01972.
- 3 NADPH + 4 Oxygen + 2 L-Arginine + 3 H+ <-> 4 H2O + 3 NADP+ + 2 L-Citrulline + 2 Nitric oxide in the system. L-arginine,NADPH:oxygen oxidoreductase (nitric-oxide-forming) (EC 1.14.13.165, 1.14.13.39), encoded by (CCM_04133) or (CCM_06765).
- H2O + 2 ATP + CO2 + Ammonia <-> 2 ADP + Orthophosphate + Carbamoyl phosphate in the system. Carbon-dioxide:ammonia ligase (ADP-forming,carbamate-phosphorylating) (EC 6.3.4.16), encoded by (CCM_04128) or (CCM_07055).
- H2O + NAD+ + L-Glutamate <-> NADH + Ammonia + 2-Oxoglutarate + H+ in the system. L-glutamate:NAD+ oxidoreductase (deaminating) (EC 1.4.1.2, 1.4.1.3), encoded by CCM_09444.
- H2O + NADP+ + L-Glutamate <-> NADPH + Ammonia + 2-Oxoglutarate + H+ in the system. L-Glutamate:NADP+ oxidoreductase (deaminating) (EC 1.4.1.13, 1.4.1.3, 1.4.1.4), encoded by (CCM_01384) or (CCM_03495).
- 2-Oxoglutarate + L-Alanine <-> Pyruvate + L-Glutamate in the system. L-Alanine:2-oxoglutarate aminotransferase (EC 2.6.1.2), encoded by CCM_04522.
- ATP + Ammonia + L-Glutamate <-> ADP + Orthophosphate + L-Glutamine in the system. L-Glutamate:ammonia ligase (ADP-forming) (EC 6.3.1.2), encoded by (CCM_05697) or (CCM_08119).
- H2O + L-Glutamine <-> Ammonia + L-Glutamate in the system. L-glutamine amidohydrolase (EC 1.4.1.13, 1.4.7.1, 3.5.1.2, 3.5.1.38), encoded by (CCM_04127) or (CCM_04128) or (CCM_07055) or (CCM_09001).
- 2-Oxoglutarate + L-Aspartate <-> L-Glutamate + Oxaloacetate in the system. L-Aspartate:2-oxoglutarate aminotransferase (EC 2.6.1.1), encoded by (CCM_05388) or (CCM_07489).
- 2-Oxoglutarate + N-Acetylornithine <-> L-Glutamate + N-Acetyl-L-glutamate 5-semialdehyde in the system. N2-Acetyl-L-ornithine:2-oxoglutarate aminotransferase (EC 2.6.1.11), encoded by (CCM_00296) or (CCM_02890) or (CCM_08964).